Starch and sucrose metabolism in Haemophilus influenzae
Subsystem of 727.972 (emmamglass/PATHGENN), a genome-scale metabolic model of Haemophilus influenzae. It holds 10 reactions and 10 genes.
The model file names no subsystems; reactions are grouped by the subsystem or pathway that their identifiers have in BiGG, VMH, KEGG or MetaCyc, so a group may be only a fragment of its pathway.
Gene identifiers with a prefix, such as deo:CAY53_10930, appear to be sequence matches in KEGG and can belong to other species.

1. UDP glucuronic epimerase (rxn38824_c), EC 5.1.3.6
   UDPglucuronate <-> UDPgalacturonate  (cytosol)
   Genes: deo:CAY53_10930

2. 1,4-alpha-D-Glucan:orthophosphate alpha-D-glucosyltransferase (rxn31426_c), EC 2.4.1.1
   Glucose-1-phosphate + Amylose <-> Starch + Phosphate  (cytosol)
   Genes: hin:HI1361 or hiu:HIB_15250 or hin:HI1358

3. Sucrose-Phosphatase (rxn31919_c), EC 3.1.3.24
   6-Phosphosucrose + H2O -> Sucrose + Phosphate  (cytosol)
   Genes: nhl:Nhal_2558

4. R06088 (rxn28256_c), EC 3.2.1.20, 3.2.1.26, 3.2.1.48
   H2O + Sucrose <-> FRUCTOSE + ALPHA-D-GLUCOSE  (cytosol)
   Genes: hik:HifGL_001553

5. maltose glucohydrolase (rxn32595_c), EC 3.2.1.20
   H2O + Maltose <-> 2 ALPHA-D-GLUCOSE  (cytosol)
   Genes: hik:HifGL_001553

6. D-Glucoside glucohydrolase (rxn06403_c), EC 3.2.1.21
   D-Glucoside + H2O <-> D-Glucose + ROH  (cytosol)
   Genes: noa:BKM31_32915 or now:GBF35_11770

7. Cellobiose Glucohydrolase (rxn33580_c), EC 3.2.1.21
   CELB + H2O <-> 2 beta-D-Glucose  (cytosol)
   Genes: noa:BKM31_32915 or now:GBF35_11770

8. rxn11965 (rxn11965_c), EC 2.7.1.69
   TRHL + Protein N-pros-phosphohistidine <-> Trehalose 6-phosphate + Protein histidine  (cytosol)
   Genes: hiq:CGSHiGG_02305

9. Protein-N(pai)-phosphohistidine:sugar N(pai)-phosphotransferase (rxn15449_c), EC 2.7.1.69
   Maltose + Protein N-pros-phosphohistidine <-> maltose-6-phosphate + Protein histidine  (cytosol)
   Genes: hiq:CGSHiGG_02305

10. beta-D-Glucose 1-phosphate 1,6-phosphomutase (rxn01967_c), EC 5.4.2.6
   beta-D-Glucose 1-phosphate <-> beta-D-Glucose 6-phosphate  (cytosol)
   Genes: mgk:FSB76_05380

Genes: deo:CAY53_10930, hin:HI1361, hiu:HIB_15250, hin:HI1358, nhl:Nhal_2558, noa:BKM31_32915, now:GBF35_11770, hiq:CGSHiGG_02305, hik:HifGL_001553, mgk:FSB76_05380